One subsystem of bin_018 (David-Lee86/min-com-choc), a genome-scale metabolic model of an organism or community that the file does not name: 3 reactions and 4 genes.

1. Ethanol:NAD+ oxidoreductase
   ethanol + NAD+ <-> acetaldehyde + NADH + H+  (cytosol)
   Genes: bin_018_contig47_425_688_-

2. Acetaldehyde:NAD+ oxidoreductase
   acetaldehyde + H2O + NAD+ -> acetate + NADH + 2 H+  (cytosol)
   Genes: bin_018_contig128_1133_1261_+

3. Acetate:CoA ligase (AMP-forming)
   CoA + acetate + ATP <-> acetyl-CoA + diphosphate + AMP  (cytosol)
   Genes: (bin_018_contig182_8706_8948_+) or (bin_018_contig182_9020_10501_+)

Subsystem: ethanol degradation II